Cyanoamino acid metabolism in Thermococcus barophilus (strain DSM 11836 / MP)
Subsystem of Path2Models BMID000000140688, a genome-scale metabolic model of Thermococcus barophilus (strain DSM 11836 / MP). It holds 9 reactions and 8 genes.
The model assigns no subsystems; reactions are grouped by the KEGG pathway of their KEGG reaction, so a group may be only a fragment of its pathway. Arrows are two-way because the pipeline did not curate directions.

reaction | equation | compartment | EC | gene rule | PMID
5,10-Methylenetetrahydrofolate:glycine hydroxymethyltransferase | (6R)-5,10-methylenetetrahydrofolate + H2O + glycine ⇌ L-serine + (6S)-5,6,7,8-tetrahydrofolate | intracellular | 2.1.2.1 | glyA [TERMP_00337] or gcvT [TERMP_01585] or MetaCyc_GH3I_351_MONOMER | -
RXN-5341.c | H2O + linamarin ⇌ beta-D-glucose + 2-hydroxy-2-methylpropanenitrile | intracellular | 3.2.1.21 | TERMP_RS04825 [TERMP_00966] or MetaCyc_GH3I_990_MONOMER | -
RXN-9674.c | beta-D-glucose + (2R)-2-hydroxy-2-methylbutanenitrile ⇌ lotaustralin + H2O | intracellular | 3.2.1.21 | TERMP_RS04825 [TERMP_00966] or MetaCyc_GH3I_990_MONOMER | -
RXN-9588.c | H2O + dhurrin ⇌ beta-D-glucose + (S)-4-hydroxymandelonitrile | intracellular | 3.2.1.-, 3.2.1.21 | TERMP_RS04825 [TERMP_00966] | -
amygdalin beta-glucosidase | H2O + (R)-amygdalin ⇌ (R)-prunasin + D-glucopyranose | intracellular | 3.2.1.117, 3.2.1.21 | TERMP_RS04825 [TERMP_00966] | -
(R)-Prunasin beta-D-glucohydrolase | H2O + (R)-prunasin ⇌ mandelonitrile + D-glucopyranose | intracellular | 3.2.1.118, 3.2.1.21 | TERMP_RS04825 [TERMP_00966] | -
Formamide amidohydrolase | formamide + H2O ⇌ NH4(+) + formate | intracellular | 3.5.1.49 | MetaCyc_GH3I_30_MONOMER | -
L-aspartate:ammonia ligase (AMP-forming) | H(+) + diphosphate(3-) + AMP + L-asparagine zwitterion ⇌ NH4(+) + ATP + L-aspartate(1-) | intracellular | 6.3.1.1, 6.3.5.4 | asnB [TERMP_01066] or MetaCyc_GH3I_1092_MONOMER | -
L-Asparagine amidohydrolase | NH4(+) + L-aspartate(1-) ⇌ L-asparagine zwitterion + H2O | intracellular | 3.5.1.1, 3.5.1.38, 3.5.5.4 | asnB [TERMP_01066] | -

Genes: glyA, gcvT, MetaCyc_GH3I_351_MONOMER, TERMP_RS04825, MetaCyc_GH3I_990_MONOMER, asnB, MetaCyc_GH3I_1092_MONOMER, MetaCyc_GH3I_30_MONOMER